A KEGG organism pathway
Organism: Rhodococcus sp. DK176
Derived from the reference map by orthology, which does not show that the pathway is active here.
Only part of this genome's gene assignments is listed here.

[Reactions]
  Sulfate => Adenylyl sulfate. ATP + Sulfate <=> Diphosphate + Adenylyl sulfate (R00529, EC 2.7.7.4). Catalysed by bifunctional enzyme CysN/CysC: cysC (PSR88_06415), cysC (PSR88_07670); sulfate adenylyltransferase subunit 2: cysD (PSR88_06350), cysD (PSR88_06410), cysD (PSR88_07675).
  (2S,4S)-4-Hydroxy-2,3,4,5-tetrahydrodipicolinate => 2,3,4,5-Tetrahydrodipicolinate. 2,3,4,5-Tetrahydrodipicolinate + NAD+ + H2O <=> (2S,4S)-4-Hydroxy-2,3,4,5-tetrahydrodipicolinate + NADH + H+ (R04198, EC 1.17.1.8). Catalysed by 4-hydroxy-tetrahydrodipicolinate reductase: dapB (PSR88_34170).
  (2S,4S)-4-Hydroxy-2,3,4,5-tetrahydrodipicolinate => 2,3,4,5-Tetrahydrodipicolinate. 2,3,4,5-Tetrahydrodipicolinate + NADP+ + H2O <=> (2S,4S)-4-Hydroxy-2,3,4,5-tetrahydrodipicolinate + NADPH + H+ (R04199, EC 1.17.1.8). Catalysed by 4-hydroxy-tetrahydrodipicolinate reductase: dapB.

This pathway is Monobactam biosynthesis - Rhodococcus sp. DK176.
KEGG pathway rhde00261
Class: Metabolism > Biosynthesis of other secondary metabolites
